Pentose and glucuronate interconversions in Desulfobacca acetoxidans (strain ATCC 700848 / DSM 11109 / ASRB2)
Subsystem of Path2Models BMID000000140546, a genome-scale metabolic model of Desulfobacca acetoxidans (strain ATCC 700848 / DSM 11109 / ASRB2). It holds 3 reactions and 8 genes.
The model assigns no subsystems; reactions are grouped by the KEGG pathway of their KEGG reaction, so a group may be only a fragment of its pathway. Arrows are two-way because the pipeline did not curate directions.

- D-xylulose 5-phosphate(2-) <=> D-ribulose 5-phosphate(2-) in the intracellular. D-Ribulose-5-phosphate 3-epimerase (EC 5.1.3.1), encoded by Desac_2903 or MetaCyc_GHK9_2957_MONOMER.
- H(+) + diphosphate(3-) + UDP-D-glucose(2-) <=> H(+) + UTP (3-) + alpha-D-glucose 1-phosphate(2-) in the intracellular. UTP:alpha-D-glucose-1-phosphate uridylyltransferase (EC 2.7.7.9), encoded by Desac_2149.
- H2O + UDP-D-glucose(2-) + 2 NAD(+) <=> 3 H(+) + 2 NADH(2-) + UDP-alpha-D-glucuronate(3-) in the intracellular. UDP-glucose:NAD+ 6-oxidoreductase (EC 1.1.1.22), encoded by Desac_0097 or Desac_0099 or MetaCyc_GHK9_98_MONOMER or MetaCyc_GHK9_100_MONOMER or MetaCyc_GHK9_240_MONOMER.